Organism: Mus musculus
Category: Metabolite Pathway / Metabolic
Propagated by homology from PW016012

## Description
Phosphatidylethanolamines (PE) are a class of phospholipids that incorporate a phosphoric acid headgroup into a diacylglycerol backbone. They are the second most abundant phospholipid in eukaryotic cell membranes, and contrary to phosphatidylcholine, it is concentrated with phosphatidylserine in the cell membrane's inner leaflet. In the visualization, all enzymes that are dark green in colour are membrane-localized. The first pathway synthesizes phosphatidylethanolamine from ethanolamine via the Kennedy pathway. First, the cytosol-localized enzyme choline/ethanolamine kinase catalyzes the conversion of choline into phosphocholine. Second, choline-phosphate cytidylyltransferase, localized to the endoplasmic reticulum membrane, catalyzes the conversion of phosphocholine to CDP-choline. Last, choline/ethanolaminephosphotransferase catalyzes phosphatidylcholine biosynthesis from CDP-choline. It requires either magnesium or manganese ions as cofactors. Phosphatidylethanolamine is also synthesized from phosphatidylserine at the mitochondrial inner membrane by phosphatidylserine decarboxylase. Phosphatidylserine, itself, is synthesized using a base-exchange reaction with phosphatidylcholine. This reaction is catalyzed by phosphatidylserine synthase which is located in the endoplasmic reticulum membrane.

## Reactions
1. L-Serine + PC(15:0/22:6(4Z,7Z,10Z,13Z,16Z,19Z)) => Choline + PS(15:0/22:6(4Z,7Z,10Z,13Z,16Z,19Z)); catalysed by Phosphatidylserine synthase 1 (Ptdss1); EC 2.7.8.-
2. Transport: PS(15:0/22:6(4Z,7Z,10Z,13Z,16Z,19Z)) [Endoplasmic Reticulum Membrane] => PS(15:0/22:6(4Z,7Z,10Z,13Z,16Z,19Z)) [Mitochondrial Inner Membrane]
3. PS(15:0/22:6(4Z,7Z,10Z,13Z,16Z,19Z)) => PE(15:0/22:6(4Z,7Z,10Z,13Z,16Z,19Z)) + Carbon dioxide; catalysed by Phosphatidylserine decarboxylase proenzyme, mitochondrial (Pisd)
4. Transport: PE(15:0/22:6(4Z,7Z,10Z,13Z,16Z,19Z)) [Endoplasmic Reticulum Membrane] => PE(15:0/22:6(4Z,7Z,10Z,13Z,16Z,19Z)) [Mitochondrial Inner Membrane]
5. Ethanolamine + Adenosine triphosphate => Adenosine diphosphate + Hydrogen Ion + O-Phosphoethanolamine; catalysed by Choline kinase alpha (Chka); EC 2.7.1.82
6. Cytidine triphosphate + O-Phosphoethanolamine => CDP-Ethanolamine + Pyrophosphate; catalysed by Ethanolamine-phosphate cytidylyltransferase (Pcyt2); EC 2.7.7.14
7. CDP-Ethanolamine + DG(15:0/22:6(4Z,7Z,10Z,13Z,16Z,19Z)/0:0) => Cytidine monophosphate + PE(15:0/22:6(4Z,7Z,10Z,13Z,16Z,19Z)); catalysed by Choline/ethanolaminephosphotransferase 1 (Cept1)

## Linked pathways
Phosphatidylcholine Biosynthesis via PC(15:0/22:6(4Z,7Z,10Z,13Z,16Z,19Z))

## Proteins
Phosphatidylserine synthase 1 (Ptdss1, Q99LH2); Ethanolamine-phosphate cytidylyltransferase (Pcyt2, Q922E4); Choline kinase alpha (Chka, O54804); Choline/ethanolaminephosphotransferase 1 (Cept1, Q8BGS7); Phosphatidylserine decarboxylase proenzyme, mitochondrial (Pisd, Q8BSF4)

## Metabolites
Adenosine diphosphate; Adenosine triphosphate; CDP-Ethanolamine; Carbon dioxide; Choline; Cytidine monophosphate; Cytidine triphosphate; DG(15:0/22:6(4Z,7Z,10Z,13Z,16Z,19Z)/0:0); Ethanolamine; Hydrogen Ion; L-Serine; O-Phosphoethanolamine; PC(15:0/22:6(4Z,7Z,10Z,13Z,16Z,19Z)); PE(15:0/22:6(4Z,7Z,10Z,13Z,16Z,19Z)); PS(15:0/22:6(4Z,7Z,10Z,13Z,16Z,19Z)); Pyrophosphate

## References
PMID 19468303, PMID 15489334, PMID 15161093, PMID 21183079, PMID 10432300, PMID 16141072, PMID 6862014

Pathway: Phosphatidylethanolamine Biosynthesis PE(15:0/22:6(4Z,7Z,10Z,13Z,16Z,19Z)) (SMP0071366, PW072382)